Metabolic pathways - Pseudoalteromonas agarivorans (part 1 of 8)
KEGG pathway paga01100
Organism: Pseudoalteromonas agarivorans (Prokaryotes > Bacteria > other Gammaproteobacteria > Pseudoalteromonas)
Derived from the reference map by orthology, which does not show that the pathway is active here.
Class: Pathway map

Fatty acid biosynthesis, elongation (module M00083, complete in this genome):
Step 1: Acetyl-[acyl-carrier protein] + Malonyl-[acyl-carrier protein] <=> Acetoacetyl-[acp]. Acetyl-[acyl-carrier protein] + Malonyl-[acyl-carrier protein] <=> Acetoacetyl-[acp] + CO2 + Acyl-carrier protein (R04355, EC 2.3.1.179, 2.3.1.41). Catalysed by 3-oxoacyl-[acyl-carrier-protein] synthase I: fabB (PAGA_a1220), fabB (PAGA_b0773); 3-oxoacyl-[acyl-carrier-protein] synthase II: fabF (PAGA_a2287), fabF (PAGA_b0776).
Step 2: Acetoacetyl-[acp] <=> (3R)-3-Hydroxybutanoyl-[acyl-carrier protein]. (3R)-3-Hydroxybutanoyl-[acyl-carrier protein] + NADP+ <=> Acetoacetyl-[acp] + NADPH + H+ (R04533, EC 1.1.1.100). Catalysed by 3-oxoacyl-[acyl-carrier protein] reductase: fabG (PAGA_a2056), fabG (PAGA_a2289), fabG (PAGA_b0775).
Step 3: (3R)-3-Hydroxybutanoyl-[acyl-carrier protein] <=> But-2-enoyl-[acyl-carrier protein]. (3R)-3-Hydroxybutanoyl-[acyl-carrier protein] <=> But-2-enoyl-[acyl-carrier protein] + H2O (R04428, EC 4.2.1.59). Catalysed by 3-hydroxyacyl-[acyl-carrier protein] dehydratase / trans-2-decenoyl-[acyl-carrier protein] isomerase: fabA (PAGA_a2018); 3-hydroxyacyl-[acyl-carrier-protein] dehydratase: fabZ (PAGA_a1286).
Step 4: But-2-enoyl-[acyl-carrier protein] <=> Butyryl-[acp]. Butyryl-[acp] + NAD+ <=> But-2-enoyl-[acyl-carrier protein] + NADH + H+ (R04429, EC 1.3.1.9). Catalysed by enoyl-[acyl-carrier protein] reductase / trans-2-enoyl-CoA reductase (NAD+): fabV (PAGA_a2864).
Step 5: Butyryl-[acp] + Malonyl-[acyl-carrier protein] <=> 3-Oxohexanoyl-[acp]. Butyryl-[acp] + Malonyl-[acyl-carrier protein] <=> 3-Oxohexanoyl-[acp] + CO2 + Acyl-carrier protein (R04952, EC 2.3.1.179, 2.3.1.41). Catalysed by 3-oxoacyl-[acyl-carrier-protein] synthase I: fabB; 3-oxoacyl-[acyl-carrier-protein] synthase II: fabF.
Step 6: 3-Oxohexanoyl-[acp] <=> (3R)-3-Hydroxyhexanoyl-[acyl-carrier protein]. (3R)-3-Hydroxyhexanoyl-[acyl-carrier protein] + NADP+ <=> 3-Oxohexanoyl-[acp] + NADPH + H+ (R04953, EC 1.1.1.100). Catalysed by 3-oxoacyl-[acyl-carrier protein] reductase: fabG.
Step 7: (3R)-3-Hydroxyhexanoyl-[acyl-carrier protein] <=> trans-Hex-2-enoyl-[acp]. (3R)-3-Hydroxyhexanoyl-[acyl-carrier protein] <=> trans-Hex-2-enoyl-[acp] + H2O (R04954, EC 4.2.1.59). Catalysed by 3-hydroxyacyl-[acyl-carrier protein] dehydratase / trans-2-decenoyl-[acyl-carrier protein] isomerase: fabA; 3-hydroxyacyl-[acyl-carrier-protein] dehydratase: fabZ.
Step 8: trans-Hex-2-enoyl-[acp] <=> Hexanoyl-[acp]. Hexanoyl-[acp] + NAD+ <=> trans-Hex-2-enoyl-[acp] + NADH + H+ (R04955, EC 1.3.1.9). Catalysed by enoyl-[acyl-carrier protein] reductase / trans-2-enoyl-CoA reductase (NAD+): fabV.
Step 9: Hexanoyl-[acp] + Malonyl-[acyl-carrier protein] <=> 3-Oxooctanoyl-[acp]. Hexanoyl-[acp] + Malonyl-[acyl-carrier protein] <=> 3-Oxooctanoyl-[acp] + CO2 + Acyl-carrier protein (R04957, EC 2.3.1.179, 2.3.1.41). Catalysed by 3-oxoacyl-[acyl-carrier-protein] synthase I: fabB; 3-oxoacyl-[acyl-carrier-protein] synthase II: fabF.
Step 10: 3-Oxooctanoyl-[acp] <=> (3R)-3-Hydroxyoctanoyl-[acyl-carrier protein]. (3R)-3-Hydroxyoctanoyl-[acyl-carrier protein] + NADP+ <=> 3-Oxooctanoyl-[acp] + NADPH + H+ (R04536, EC 1.1.1.100). Catalysed by 3-oxoacyl-[acyl-carrier protein] reductase: fabG.
Step 11: (3R)-3-Hydroxyoctanoyl-[acyl-carrier protein] <=> trans-Oct-2-enoyl-[acp]. (3R)-3-Hydroxyoctanoyl-[acyl-carrier protein] <=> trans-Oct-2-enoyl-[acp] + H2O (R04537, EC 4.2.1.59). Catalysed by 3-hydroxyacyl-[acyl-carrier protein] dehydratase / trans-2-decenoyl-[acyl-carrier protein] isomerase: fabA; 3-hydroxyacyl-[acyl-carrier-protein] dehydratase: fabZ.
Step 12: trans-Oct-2-enoyl-[acp] <=> Octanoyl-[acp]. Octanoyl-[acp] + NAD+ <=> trans-Oct-2-enoyl-[acp] + NADH + H+ (R04958, EC 1.3.1.9). Catalysed by enoyl-[acyl-carrier protein] reductase / trans-2-enoyl-CoA reductase (NAD+): fabV.
Step 13: Octanoyl-[acp] + Malonyl-[acyl-carrier protein] <=> 3-Oxodecanoyl-[acp]. Octanoyl-[acp] + Malonyl-[acyl-carrier protein] <=> 3-Oxodecanoyl-[acp] + CO2 + Acyl-carrier protein (R04960, EC 2.3.1.179, 2.3.1.41). Catalysed by 3-oxoacyl-[acyl-carrier-protein] synthase I: fabB; 3-oxoacyl-[acyl-carrier-protein] synthase II: fabF.
Step 14: 3-Oxodecanoyl-[acp] <=> (3R)-3-Hydroxydecanoyl-[acyl-carrier protein]. (3R)-3-Hydroxydecanoyl-[acyl-carrier protein] + NADP+ <=> 3-Oxodecanoyl-[acp] + NADPH (R04534, EC 1.1.1.100). Catalysed by 3-oxoacyl-[acyl-carrier protein] reductase: fabG.
Step 15: (3R)-3-Hydroxydecanoyl-[acyl-carrier protein] <=> trans-Dec-2-enoyl-[acp]. (3R)-3-Hydroxydecanoyl-[acyl-carrier protein] <=> trans-Dec-2-enoyl-[acp] + H2O (R04535, EC 4.2.1.59). Catalysed by 3-hydroxyacyl-[acyl-carrier protein] dehydratase / trans-2-decenoyl-[acyl-carrier protein] isomerase: fabA; 3-hydroxyacyl-[acyl-carrier-protein] dehydratase: fabZ.
Step 16: trans-Dec-2-enoyl-[acp] <=> Decanoyl-[acp]. Decanoyl-[acp] + NAD+ <=> trans-Dec-2-enoyl-[acp] + NADH + H+ (R04961, EC 1.3.1.9). Catalysed by enoyl-[acyl-carrier protein] reductase / trans-2-enoyl-CoA reductase (NAD+): fabV.
Step 17: Decanoyl-[acp] + Malonyl-[acyl-carrier protein] <=> 3-Oxododecanoyl-[acp]. Decanoyl-[acp] + Malonyl-[acyl-carrier protein] <=> 3-Oxododecanoyl-[acp] + CO2 + Acyl-carrier protein (R04963, EC 2.3.1.179, 2.3.1.41). Catalysed by 3-oxoacyl-[acyl-carrier-protein] synthase I: fabB; 3-oxoacyl-[acyl-carrier-protein] synthase II: fabF.
Step 18: 3-Oxododecanoyl-[acp] <=> (3R)-3-Hydroxydodecanoyl-[acyl-carrier protein]. (3R)-3-Hydroxydodecanoyl-[acyl-carrier protein] + NADP+ <=> 3-Oxododecanoyl-[acp] + NADPH + H+ (R04964, EC 1.1.1.100). Catalysed by 3-oxoacyl-[acyl-carrier protein] reductase: fabG.
Step 19: (3R)-3-Hydroxydodecanoyl-[acyl-carrier protein] <=> trans-Dodec-2-enoyl-[acp]. (3R)-3-Hydroxydodecanoyl-[acyl-carrier protein] <=> trans-Dodec-2-enoyl-[acp] + H2O (R04965, EC 4.2.1.59). Catalysed by 3-hydroxyacyl-[acyl-carrier protein] dehydratase / trans-2-decenoyl-[acyl-carrier protein] isomerase: fabA; 3-hydroxyacyl-[acyl-carrier-protein] dehydratase: fabZ.
Step 20: trans-Dodec-2-enoyl-[acp] <=> Dodecanoyl-[acyl-carrier protein]. Dodecanoyl-[acyl-carrier protein] + NAD+ <=> trans-Dodec-2-enoyl-[acp] + NADH + H+ (R04724, EC 1.3.1.9). Catalysed by enoyl-[acyl-carrier protein] reductase / trans-2-enoyl-CoA reductase (NAD+): fabV.
Step 21: Dodecanoyl-[acyl-carrier protein] + Malonyl-[acyl-carrier protein] <=> 3-Oxotetradecanoyl-[acp]. Dodecanoyl-[acyl-carrier protein] + Malonyl-[acyl-carrier protein] <=> 3-Oxotetradecanoyl-[acp] + CO2 + Acyl-carrier protein (R04726, EC 2.3.1.179, 2.3.1.41). Catalysed by 3-oxoacyl-[acyl-carrier-protein] synthase I: fabB; 3-oxoacyl-[acyl-carrier-protein] synthase II: fabF.
Step 22: 3-Oxotetradecanoyl-[acp] <=> (3R)-3-Hydroxytetradecanoyl-[acyl-carrier protein]. (3R)-3-Hydroxytetradecanoyl-[acyl-carrier protein] + NADP+ <=> 3-Oxotetradecanoyl-[acp] + NADPH + H+ (R04566, EC 1.1.1.100). Catalysed by 3-oxoacyl-[acyl-carrier protein] reductase: fabG.
Step 23: (3R)-3-Hydroxytetradecanoyl-[acyl-carrier protein] <=> trans-Tetradec-2-enoyl-[acp]. (3R)-3-Hydroxytetradecanoyl-[acyl-carrier protein] <=> trans-Tetradec-2-enoyl-[acp] + H2O (R04568, EC 4.2.1.59). Catalysed by 3-hydroxyacyl-[acyl-carrier protein] dehydratase / trans-2-decenoyl-[acyl-carrier protein] isomerase: fabA; 3-hydroxyacyl-[acyl-carrier-protein] dehydratase: fabZ.
Step 24: trans-Tetradec-2-enoyl-[acp] <=> Tetradecanoyl-[acp]. Tetradecanoyl-[acp] + NAD+ <=> trans-Tetradec-2-enoyl-[acp] + NADH + H+ (R04966, EC 1.3.1.9). Catalysed by enoyl-[acyl-carrier protein] reductase / trans-2-enoyl-CoA reductase (NAD+): fabV.
Step 25: Tetradecanoyl-[acp] + Malonyl-[acyl-carrier protein] <=> 3-Oxohexadecanoyl-[acp]. Tetradecanoyl-[acp] + Malonyl-[acyl-carrier protein] <=> 3-Oxohexadecanoyl-[acp] + CO2 + Acyl-carrier protein (R04968, EC 2.3.1.179, 2.3.1.41). Catalysed by 3-oxoacyl-[acyl-carrier-protein] synthase I: fabB; 3-oxoacyl-[acyl-carrier-protein] synthase II: fabF.
Step 26: 3-Oxohexadecanoyl-[acp] <=> (3R)-3-Hydroxypalmitoyl-[acyl-carrier protein]. (3R)-3-Hydroxypalmitoyl-[acyl-carrier protein] + NADP+ <=> 3-Oxohexadecanoyl-[acp] + NADPH + H+ (R04543, EC 1.1.1.100). Catalysed by 3-oxoacyl-[acyl-carrier protein] reductase: fabG.
Step 27: (3R)-3-Hydroxypalmitoyl-[acyl-carrier protein] <=> trans-Hexadec-2-enoyl-[acp]. (3R)-3-Hydroxypalmitoyl-[acyl-carrier protein] <=> trans-Hexadec-2-enoyl-[acp] + H2O (R04544, EC 4.2.1.59). Catalysed by 3-hydroxyacyl-[acyl-carrier protein] dehydratase / trans-2-decenoyl-[acyl-carrier protein] isomerase: fabA; 3-hydroxyacyl-[acyl-carrier-protein] dehydratase: fabZ.
Step 28: trans-Hexadec-2-enoyl-[acp] <=> Hexadecanoyl-[acp]. Hexadecanoyl-[acp] + NAD+ <=> trans-Hexadec-2-enoyl-[acp] + NADH + H+ (R04969, EC 1.3.1.9). Catalysed by enoyl-[acyl-carrier protein] reductase / trans-2-enoyl-CoA reductase (NAD+): fabV.

beta-Oxidation (module M00087, complete in this genome):
Step 1: Palmitoyl-CoA <=> trans-Hexadec-2-enoyl-CoA. Palmitoyl-CoA + FAD <=> trans-Hexadec-2-enoyl-CoA + FADH2 (R01279, EC 1.3.8.7, 1.3.99.-). Catalysed by acyl-CoA dehydrogenase: PAGA_b0086; acyl-CoA dehydrogenase: PAGA_a2435, fadE (PAGA_a2470), acd (PAGA_b0722).
Step 2: trans-Hexadec-2-enoyl-CoA <=> (S)-3-Hydroxyhexadecanoyl-CoA. (S)-3-Hydroxyhexadecanoyl-CoA <=> trans-Hexadec-2-enoyl-CoA + H2O (R04738, EC 4.2.1.17). Catalysed by 3-hydroxyacyl-CoA dehydrogenase / enoyl-CoA hydratase / 3-hydroxybutyryl-CoA epimerase: fadJ (PAGA_a2658); 3-hydroxyacyl-CoA dehydrogenase / enoyl-CoA hydratase / 3-hydroxybutyryl-CoA epimerase / enoyl-CoA isomerase: fadB (PAGA_a0015).
Step 3: (S)-3-Hydroxyhexadecanoyl-CoA <=> 3-Oxopalmitoyl-CoA. (S)-3-Hydroxyhexadecanoyl-CoA + NAD+ <=> 3-Oxopalmitoyl-CoA + NADH + H+ (R04737, EC 1.1.1.35). Catalysed by 3-hydroxyacyl-CoA dehydrogenase / enoyl-CoA hydratase / 3-hydroxybutyryl-CoA epimerase: fadJ; 3-hydroxyacyl-CoA dehydrogenase / enoyl-CoA hydratase / 3-hydroxybutyryl-CoA epimerase / enoyl-CoA isomerase: fadB.
Step 4: 3-Oxopalmitoyl-CoA <=> Tetradecanoyl-CoA + Acetyl-CoA. Tetradecanoyl-CoA + Acetyl-CoA <=> CoA + 3-Oxopalmitoyl-CoA (R03991, EC 2.3.1.16). Catalysed by acetyl-CoA acyltransferase: fadA (PAGA_a0014), fadA (PAGA_a2660).
Step 5: Tetradecanoyl-CoA <=> trans-Tetradec-2-enoyl-CoA. Tetradecanoyl-CoA + FAD <=> trans-Tetradec-2-enoyl-CoA + FADH2 (R03990, EC 1.3.8.7, 1.3.99.-). Catalysed by acyl-CoA dehydrogenase: PAGA_b0086; acyl-CoA dehydrogenase: PAGA_a2435, fadE, acd.
Step 6: trans-Tetradec-2-enoyl-CoA <=> (S)-3-Hydroxytetradecanoyl-CoA. (S)-3-Hydroxytetradecanoyl-CoA <=> trans-Tetradec-2-enoyl-CoA + H2O (R04740, EC 4.2.1.17). Catalysed by 3-hydroxyacyl-CoA dehydrogenase / enoyl-CoA hydratase / 3-hydroxybutyryl-CoA epimerase: fadJ; 3-hydroxyacyl-CoA dehydrogenase / enoyl-CoA hydratase / 3-hydroxybutyryl-CoA epimerase / enoyl-CoA isomerase: fadB.
Step 7: (S)-3-Hydroxytetradecanoyl-CoA <=> 3-Oxotetradecanoyl-CoA. (S)-3-Hydroxytetradecanoyl-CoA + NAD+ <=> 3-Oxotetradecanoyl-CoA + NADH (R04739, EC 1.1.1.35). Catalysed by 3-hydroxyacyl-CoA dehydrogenase / enoyl-CoA hydratase / 3-hydroxybutyryl-CoA epimerase: fadJ; 3-hydroxyacyl-CoA dehydrogenase / enoyl-CoA hydratase / 3-hydroxybutyryl-CoA epimerase / enoyl-CoA isomerase: fadB.
Step 8: 3-Oxotetradecanoyl-CoA <=> Lauroyl-CoA + Acetyl-CoA. Lauroyl-CoA + Acetyl-CoA <=> CoA + 3-Oxotetradecanoyl-CoA (R03858, EC 2.3.1.16). Catalysed by acetyl-CoA acyltransferase: fadA.
Step 9: Lauroyl-CoA <=> 2-trans-Dodecenoyl-CoA. Lauroyl-CoA + FAD <=> 2-trans-Dodecenoyl-CoA + FADH2 (R03857, EC 1.3.8.7, 1.3.99.-). Catalysed by acyl-CoA dehydrogenase: PAGA_b0086; acyl-CoA dehydrogenase: PAGA_a2435, fadE, acd.
Step 10: 2-trans-Dodecenoyl-CoA <=> (S)-3-Hydroxydodecanoyl-CoA. (S)-3-Hydroxydodecanoyl-CoA <=> 2-trans-Dodecenoyl-CoA + H2O (R04170, EC 4.2.1.17). Catalysed by 3-hydroxyacyl-CoA dehydrogenase / enoyl-CoA hydratase / 3-hydroxybutyryl-CoA epimerase: fadJ; 3-hydroxyacyl-CoA dehydrogenase / enoyl-CoA hydratase / 3-hydroxybutyryl-CoA epimerase / enoyl-CoA isomerase: fadB.
Step 11: (S)-3-Hydroxydodecanoyl-CoA <=> 3-Oxododecanoyl-CoA. (S)-3-Hydroxydodecanoyl-CoA + NAD+ <=> 3-Oxododecanoyl-CoA + NADH + H+ (R04741, EC 1.1.1.35). Catalysed by 3-hydroxyacyl-CoA dehydrogenase / enoyl-CoA hydratase / 3-hydroxybutyryl-CoA epimerase: fadJ; 3-hydroxyacyl-CoA dehydrogenase / enoyl-CoA hydratase / 3-hydroxybutyryl-CoA epimerase / enoyl-CoA isomerase: fadB.
Step 12: 3-Oxododecanoyl-CoA <=> Decanoyl-CoA + Acetyl-CoA. Decanoyl-CoA + Acetyl-CoA <=> CoA + 3-Oxododecanoyl-CoA (R04742, EC 2.3.1.16). Catalysed by acetyl-CoA acyltransferase: fadA.
Step 13: Decanoyl-CoA <=> trans-Dec-2-enoyl-CoA. Decanoyl-CoA + FAD <=> trans-Dec-2-enoyl-CoA + FADH2 (R04754, EC 1.3.8.7, 1.3.99.-). Catalysed by acyl-CoA dehydrogenase: PAGA_b0086; acyl-CoA dehydrogenase: PAGA_a2435, fadE, acd.
Step 14: trans-Dec-2-enoyl-CoA <=> (S)-Hydroxydecanoyl-CoA. (S)-Hydroxydecanoyl-CoA <=> trans-Dec-2-enoyl-CoA + H2O (R04744, EC 4.2.1.17). Catalysed by 3-hydroxyacyl-CoA dehydrogenase / enoyl-CoA hydratase / 3-hydroxybutyryl-CoA epimerase: fadJ; 3-hydroxyacyl-CoA dehydrogenase / enoyl-CoA hydratase / 3-hydroxybutyryl-CoA epimerase / enoyl-CoA isomerase: fadB.
Step 15: (S)-Hydroxydecanoyl-CoA <=> 3-Oxodecanoyl-CoA. Reaction R04743. No gene is listed for this step.
Step 16: 3-Oxodecanoyl-CoA <=> Octanoyl-CoA + Acetyl-CoA. Octanoyl-CoA + Acetyl-CoA <=> CoA + 3-Oxodecanoyl-CoA (R03778, EC 2.3.1.16). Catalysed by acetyl-CoA acyltransferase: fadA.
Step 17: Octanoyl-CoA <=> trans-Oct-2-enoyl-CoA. Octanoyl-CoA + FAD <=> trans-Oct-2-enoyl-CoA + FADH2 (R03777, EC 1.3.8.7, 1.3.99.-). Catalysed by acyl-CoA dehydrogenase: PAGA_b0086; acyl-CoA dehydrogenase: PAGA_a2435, fadE, acd.
Step 18: trans-Oct-2-enoyl-CoA <=> (S)-3-Hydroxyoctanoyl-CoA. (S)-3-Hydroxyoctanoyl-CoA <=> trans-Oct-2-enoyl-CoA + H2O (R04746, EC 4.2.1.17). Catalysed by 3-hydroxyacyl-CoA dehydrogenase / enoyl-CoA hydratase / 3-hydroxybutyryl-CoA epimerase: fadJ; 3-hydroxyacyl-CoA dehydrogenase / enoyl-CoA hydratase / 3-hydroxybutyryl-CoA epimerase / enoyl-CoA isomerase: fadB.
Step 19: (S)-3-Hydroxyoctanoyl-CoA <=> 3-Oxooctanoyl-CoA. (S)-3-Hydroxyoctanoyl-CoA + NAD+ <=> 3-Oxooctanoyl-CoA + NADH + H+ (R04745, EC 1.1.1.35). Catalysed by 3-hydroxyacyl-CoA dehydrogenase / enoyl-CoA hydratase / 3-hydroxybutyryl-CoA epimerase: fadJ; 3-hydroxyacyl-CoA dehydrogenase / enoyl-CoA hydratase / 3-hydroxybutyryl-CoA epimerase / enoyl-CoA isomerase: fadB.
Step 20: 3-Oxooctanoyl-CoA <=> Hexanoyl-CoA + Acetyl-CoA. Hexanoyl-CoA + Acetyl-CoA <=> CoA + 3-Oxooctanoyl-CoA (R04747, EC 2.3.1.16). Catalysed by acetyl-CoA acyltransferase: fadA.
Step 21: Hexanoyl-CoA <=> trans-Hex-2-enoyl-CoA. Hexanoyl-CoA + FAD <=> trans-Hex-2-enoyl-CoA + FADH2 (R04751, EC 1.3.8.7, 1.3.99.-). Catalysed by acyl-CoA dehydrogenase: PAGA_b0086; acyl-CoA dehydrogenase: PAGA_a2435, fadE, acd.
Step 22: trans-Hex-2-enoyl-CoA <=> (S)-Hydroxyhexanoyl-CoA. (S)-Hydroxyhexanoyl-CoA <=> trans-Hex-2-enoyl-CoA + H2O (R04749, EC 4.2.1.17). Catalysed by 3-hydroxyacyl-CoA dehydrogenase / enoyl-CoA hydratase / 3-hydroxybutyryl-CoA epimerase: fadJ; 3-hydroxyacyl-CoA dehydrogenase / enoyl-CoA hydratase / 3-hydroxybutyryl-CoA epimerase / enoyl-CoA isomerase: fadB.
Step 23: (S)-Hydroxyhexanoyl-CoA <=> 3-Oxohexanoyl-CoA. (S)-Hydroxyhexanoyl-CoA + NAD+ <=> 3-Oxohexanoyl-CoA + NADH + H+ (R04748, EC 1.1.1.35). Catalysed by 3-hydroxyacyl-CoA dehydrogenase / enoyl-CoA hydratase / 3-hydroxybutyryl-CoA epimerase: fadJ; 3-hydroxyacyl-CoA dehydrogenase / enoyl-CoA hydratase / 3-hydroxybutyryl-CoA epimerase / enoyl-CoA isomerase: fadB.
Step 24: 3-Oxohexanoyl-CoA <=> Butanoyl-CoA + Acetyl-CoA. Acetyl-CoA + Butanoyl-CoA <=> CoA + 3-Oxohexanoyl-CoA (R01177, EC 2.3.1.16, 2.3.1.9). Catalysed by acetyl-CoA C-acetyltransferase: atoB (PAGA_a2065); acetyl-CoA acyltransferase: fadA.
Step 25: Butanoyl-CoA <=> Crotonoyl-CoA. Butanoyl-CoA + FAD <=> FADH2 + Crotonoyl-CoA (R01175, EC 1.3.8.7, 1.3.99.-). Catalysed by acyl-CoA dehydrogenase: PAGA_b0086; acyl-CoA dehydrogenase: PAGA_a2435, fadE, acd.
Step 26: Crotonoyl-CoA <=> (S)-3-Hydroxybutanoyl-CoA. (S)-3-Hydroxybutanoyl-CoA <=> Crotonoyl-CoA + H2O (R03026, EC 4.2.1.17). Catalysed by 3-hydroxyacyl-CoA dehydrogenase / enoyl-CoA hydratase / 3-hydroxybutyryl-CoA epimerase: fadJ; 3-hydroxyacyl-CoA dehydrogenase / enoyl-CoA hydratase / 3-hydroxybutyryl-CoA epimerase / enoyl-CoA isomerase: fadB.
Step 27: (S)-3-Hydroxybutanoyl-CoA <=> Acetoacetyl-CoA. (S)-3-Hydroxybutanoyl-CoA + NAD+ <=> Acetoacetyl-CoA + NADH + H+ (R01975, EC 1.1.1.35). Catalysed by 3-hydroxyacyl-CoA dehydrogenase / enoyl-CoA hydratase / 3-hydroxybutyryl-CoA epimerase: fadJ; 3-hydroxyacyl-CoA dehydrogenase / enoyl-CoA hydratase / 3-hydroxybutyryl-CoA epimerase / enoyl-CoA isomerase: fadB.
Step 28: Acetoacetyl-CoA <=> Acetyl-CoA. 2 Acetyl-CoA <=> CoA + Acetoacetyl-CoA (R00238, EC 2.3.1.16, 2.3.1.9). Catalysed by acetyl-CoA C-acetyltransferase: atoB; acetyl-CoA acyltransferase: fadA.

Citrate cycle (TCA cycle, Krebs cycle) (module M00009, complete in this genome):
Step 1: Acetyl-CoA + Oxaloacetate <=> Citrate. Citrate + CoA <=> Acetyl-CoA + H2O + Oxaloacetate (R00351, EC 2.3.3.1, 2.3.3.5). Catalysed by citrate synthase: gltA (PAGA_a1846); 2-methylcitrate synthase: prpC (PAGA_a2274).
Step 2: Citrate <=> Isocitrate. Citrate <=> cis-Aconitate + H2O (R01325, EC 4.2.1.3). Catalysed by aconitate hydratase 2 / 2-methylisocitrate dehydratase: acnB (PAGA_a0229); aconitate hydratase A / 2-methylisocitrate dehydratase: acnA (PAGA_a0199). Then: Isocitrate <=> cis-Aconitate + H2O (R01900, EC 4.2.1.3). Catalysed by aconitate hydratase 2 / 2-methylisocitrate dehydratase: acnB; aconitate hydratase A / 2-methylisocitrate dehydratase: acnA. Alternatively: Citrate <=> Isocitrate (R01324, EC 4.2.1.3). Catalysed by aconitate hydratase 2 / 2-methylisocitrate dehydratase: acnB; aconitate hydratase A / 2-methylisocitrate dehydratase: acnA.
Step 3: Isocitrate <=> 2-Oxoglutarate. Isocitrate + NADP+ <=> Oxalosuccinate + NADPH + H+ (R01899, EC 1.1.1.42). Catalysed by isocitrate dehydrogenase: icd (PAGA_a1680), icd (PAGA_a1752). Then: Oxalosuccinate <=> 2-Oxoglutarate + CO2 (R00268, EC 1.1.1.42). Catalysed by isocitrate dehydrogenase: icd. Alternatively: Isocitrate + NADP+ <=> 2-Oxoglutarate + CO2 + NADPH + H+ (R00267, EC 1.1.1.42). Catalysed by isocitrate dehydrogenase: icd. Alternatively: Isocitrate + NAD+ <=> 2-Oxoglutarate + CO2 + NADH + H+ (R00709, EC 1.1.1.41). Catalysed by isocitrate dehydrogenase (NAD+): PAGA_b0853.
Step 4: 2-Oxoglutarate + Enzyme N6-(lipoyl)lysine => [Dihydrolipoyllysine-residue succinyltransferase] S-succinyldihydrolipoyllysine. 2-Oxoglutarate + Thiamin diphosphate <=> 3-Carboxy-1-hydroxypropyl-ThPP + CO2 (R00621, EC 1.2.4.2). Catalysed by 2-oxoglutarate dehydrogenase E1 component: sucA (PAGA_a1851). Then: 3-Carboxy-1-hydroxypropyl-ThPP + Enzyme N6-(lipoyl)lysine <=> [Dihydrolipoyllysine-residue succinyltransferase] S-succinyldihydrolipoyllysine + Thiamin diphosphate (R03316, EC 1.2.4.2). Catalysed by 2-oxoglutarate dehydrogenase E1 component: sucA. Alternatively: 2-Oxoglutarate + Enzyme N6-(lipoyl)lysine <=> [Dihydrolipoyllysine-residue succinyltransferase] S-succinyldihydrolipoyllysine + CO2 (R01700, EC 1.2.4.2). Catalysed by 2-oxoglutarate dehydrogenase E1 component: sucA.
Step 5: [Dihydrolipoyllysine-residue succinyltransferase] S-succinyldihydrolipoyllysine => Succinyl-CoA + Enzyme N6-(dihydrolipoyl)lysine. Succinyl-CoA + Enzyme N6-(dihydrolipoyl)lysine <=> CoA + [Dihydrolipoyllysine-residue succinyltransferase] S-succinyldihydrolipoyllysine (R02570, EC 2.3.1.61). Catalysed by 2-oxoglutarate dehydrogenase E2 component (dihydrolipoamide succinyltransferase): sucB (PAGA_a1852).
Step 6: Enzyme N6-(dihydrolipoyl)lysine <=> Enzyme N6-(lipoyl)lysine. Enzyme N6-(dihydrolipoyl)lysine + NAD+ <=> Enzyme N6-(lipoyl)lysine + NADH + H+ (R07618, EC 1.8.1.4). Catalysed by dihydrolipoyl dehydrogenase: pdhD (PAGA_a1036), pdhD (PAGA_a3412).
Step 7: Succinyl-CoA <=> Succinate. ATP + Succinate + CoA <=> ADP + Orthophosphate + Succinyl-CoA (R00405, EC 6.2.1.5). Catalysed by succinyl-CoA synthetase alpha subunit: sucD (PAGA_a1854); succinyl-CoA synthetase beta subunit: sucC (PAGA_a1853).
Step 8: Succinate <=> Fumarate. Quinone + Succinate <=> Hydroquinone + Fumarate (R02164, EC 1.3.5.1). Catalysed by succinate dehydrogenase flavoprotein subunit: sdhA (PAGA_a1849); succinate dehydrogenase iron-sulfur subunit: sdhB (PAGA_a1850); succinate dehydrogenase cytochrome b subunit: sdhC (PAGA_a1847).
Step 9: Fumarate <=> (S)-Malate. (S)-Malate <=> Fumarate + H2O (R01082, EC 4.2.1.2). Catalysed by fumarate hydratase, class I: fumA (PAGA_a1486); fumarate hydratase, class II: fumC (PAGA_a0057).
Step 10: (S)-Malate <=> Oxaloacetate. (S)-Malate + NAD+ <=> Oxaloacetate + NADH + H+ (R00342, EC 1.1.1.37). Catalysed by malate dehydrogenase: mdh (PAGA_a3403).

Tetrahydrofolate biosynthesis, GTP => THF (module M00126, complete in this genome):
Step 1: GTP <=> Formamidopyrimidine nucleoside triphosphate. GTP + H2O <=> Formamidopyrimidine nucleoside triphosphate (R00428, EC 3.5.4.16). Catalysed by GTP cyclohydrolase IA: folE (PAGA_a0093); GTP cyclohydrolase IB: folE (PAGA_a3157).
Step 2: Formamidopyrimidine nucleoside triphosphate <=> 2,5-Diaminopyrimidine nucleoside triphosphate. Formamidopyrimidine nucleoside triphosphate + H2O <=> 2,5-Diaminopyrimidine nucleoside triphosphate + Formate (R05046, EC 3.5.4.16). Catalysed by GTP cyclohydrolase IA: folE; GTP cyclohydrolase IB: folE.
Step 3: 2,5-Diaminopyrimidine nucleoside triphosphate <=> 2,5-Diamino-6-(5'-triphosphoryl-3',4'-trihydroxy-2'-oxopentyl)-amino-4-oxopyrimidine (R05048, EC 3.5.4.16). Catalysed by GTP cyclohydrolase IA: folE; GTP cyclohydrolase IB: folE.
Step 4: 2,5-Diamino-6-(5'-triphosphoryl-3',4'-trihydroxy-2'-oxopentyl)-amino-4-oxopyrimidine <=> 7,8-Dihydroneopterin 3'-triphosphate. 7,8-Dihydroneopterin 3'-triphosphate + H2O <=> 2,5-Diamino-6-(5'-triphosphoryl-3',4'-trihydroxy-2'-oxopentyl)-amino-4-oxopyrimidine (R04639, EC 3.5.4.16). Catalysed by GTP cyclohydrolase IA: folE; GTP cyclohydrolase IB: folE.
Step 5: 7,8-Dihydroneopterin 3'-triphosphate <=> Dihydroneopterin phosphate. Reaction R04638. No gene is listed for this step.
Step 6: Dihydroneopterin phosphate <=> 7,8-Dihydroneopterin. Reaction R04621. No gene is listed for this step.
* Alternative to steps 5-6: 7,8-Dihydroneopterin 3'-triphosphate <=> 7,8-Dihydroneopterin. 7,8-Dihydroneopterin 3'-triphosphate + 3 H2O <=> 7,8-Dihydroneopterin + 3 Orthophosphate (R04620, EC 3.1.3.1). Catalysed by alkaline phosphatase: phoA (PAGA_a3870), phoA (PAGA_a3872), phoA (PAGA_b0887); alkaline phosphatase D: PAGA_a1736, phoD (PAGA_a2351), phoD (PAGA_a3655).
Step 7: 7,8-Dihydroneopterin <=> 6-(Hydroxymethyl)-7,8-dihydropterin. 7,8-Dihydroneopterin <=> Glycolaldehyde + 6-(Hydroxymethyl)-7,8-dihydropterin (R03504, EC 4.1.2.25). Catalysed by 7,8-dihydroneopterin aldolase/epimerase/oxygenase: folB (PAGA_a2942).
Step 8: 6-(Hydroxymethyl)-7,8-dihydropterin <=> 6-Hydroxymethyl-7,8-dihydropterin diphosphate. ATP + 6-(Hydroxymethyl)-7,8-dihydropterin <=> AMP + 6-Hydroxymethyl-7,8-dihydropterin diphosphate (R03503, EC 2.7.6.3). Catalysed by 2-amino-4-hydroxy-6-hydroxymethyldihydropteridine diphosphokinase: folK (PAGA_a0769), folK (PAGA_a2941).
Step 9: From the product of step 7: 6-(Hydroxymethyl)-7,8-dihydropterin <=> Dihydropteroate. 6-(Hydroxymethyl)-7,8-dihydropterin + 4-Aminobenzoate <=> Dihydropteroate + H2O (R03066, EC 2.5.1.15). Catalysed by dihydropteroate synthase: folP (PAGA_a2717).
Step 10: From the product of step 8: 6-Hydroxymethyl-7,8-dihydropterin diphosphate <=> Dihydropteroate. 6-Hydroxymethyl-7,8-dihydropterin diphosphate + 4-Aminobenzoate <=> Diphosphate + Dihydropteroate (R03067, EC 2.5.1.15). Catalysed by dihydropteroate synthase: folP.
Step 11: Dihydropteroate <=> Dihydrofolate. ATP + Dihydropteroate + L-Glutamate <=> ADP + Orthophosphate + Dihydrofolate (R02237, EC 6.3.2.12, 6.3.2.17). Catalysed by dihydrofolate synthase / folylpolyglutamate synthase: folC (PAGA_a1232).
Step 12: Dihydrofolate <=> Tetrahydrofolate. Tetrahydrofolate + NAD+ <=> Dihydrofolate + NADH + H+ (R00936, EC 1.5.1.3). Catalysed by dihydrofolate reductase: folA (PAGA_a3397); dihydromonapterin reductase / dihydrofolate reductase: folM (PAGA_a0094). Alternatively: Tetrahydrofolate + NADP+ <=> Dihydrofolate + NADPH + H+ (R00939, EC 1.5.1.3). Catalysed by dihydrofolate reductase: folA; dihydromonapterin reductase / dihydrofolate reductase: folM.

Pentose phosphate pathway (Pentose phosphate cycle) (module M00004, complete in this genome):
Step 1: beta-D-Glucose 6-phosphate <=> D-Glucono-1,5-lactone 6-phosphate. beta-D-Glucose 6-phosphate + NADP+ <=> D-Glucono-1,5-lactone 6-phosphate + NADPH + H+ (R02736, EC 1.1.1.363, 1.1.1.49). Catalysed by glucose-6-phosphate 1-dehydrogenase: zwf (PAGA_a1458). Alternatively: beta-D-Glucose 6-phosphate + NAD+ <=> D-Glucono-1,5-lactone 6-phosphate + NADH + H+ (R10907, EC 1.1.1.363). Catalysed by glucose-6-phosphate 1-dehydrogenase: zwf.
Step 2: D-Glucono-1,5-lactone 6-phosphate <=> 6-Phospho-D-gluconate. D-Glucono-1,5-lactone 6-phosphate + H2O <=> 6-Phospho-D-gluconate (R02035, EC 3.1.1.31). Catalysed by 6-phosphogluconolactonase: devB (PAGA_a1460).
Step 3: 6-Phospho-D-gluconate <=> D-Ribulose 5-phosphate. 6-Phospho-D-gluconate + NADP+ <=> D-Ribulose 5-phosphate + CO2 + NADPH + H+ (R01528, EC 1.1.1.44). Catalysed by 6-phosphogluconate dehydrogenase: gnd (PAGA_a2133). Alternatively: 6-Phospho-D-gluconate + NAD+ <=> D-Ribulose 5-phosphate + CO2 + NADH + H+ (R10221, EC 1.1.1.343). Catalysed by 6-phosphogluconate dehydrogenase: gnd.
Step 4: D-Ribulose 5-phosphate <=> D-Xylulose 5-phosphate (R01529, EC 5.1.3.1). Catalysed by ribulose-phosphate 3-epimerase: rpe (PAGA_a0385).
Step 5: From the product of step 3: D-Ribulose 5-phosphate <=> D-Ribose 5-phosphate. D-Ribose 5-phosphate <=> D-Ribulose 5-phosphate (R01056, EC 5.3.1.6). Catalysed by ribose 5-phosphate isomerase A: rpiA (PAGA_a0853).
Step 6: D-Ribose 5-phosphate + D-Xylulose 5-phosphate <=> Sedoheptulose 7-phosphate + D-Glyceraldehyde 3-phosphate. Sedoheptulose 7-phosphate + D-Glyceraldehyde 3-phosphate <=> D-Ribose 5-phosphate + D-Xylulose 5-phosphate (R01641, EC 2.2.1.1). Catalysed by transketolase: tktA (PAGA_a0858).
Step 7: Sedoheptulose 7-phosphate + D-Glyceraldehyde 3-phosphate <=> D-Erythrose 4-phosphate + D-Fructose 6-phosphate (R08575, EC 2.2.1.2). Catalysed by transaldolase: talA (PAGA_a0690).
Step 8: D-Erythrose 4-phosphate + D-Xylulose 5-phosphate <=> D-Fructose 6-phosphate + D-Glyceraldehyde 3-phosphate. D-Fructose 6-phosphate + D-Glyceraldehyde 3-phosphate <=> D-Erythrose 4-phosphate + D-Xylulose 5-phosphate (R01067, EC 2.2.1.1). Catalysed by transketolase: tktA.
Step 9: D-Fructose 6-phosphate <=> alpha-D-Glucose 6-phosphate. alpha-D-Glucose 6-phosphate <=> D-Fructose 6-phosphate (R13199, EC 5.3.1.9). Catalysed by glucose-6-phosphate isomerase: pgi (PAGA_a1457).
Step 10: alpha-D-Glucose 6-phosphate <=> beta-D-Glucose 6-phosphate (R02739, EC 5.1.3.15, 5.3.1.9). Catalysed by glucose-6-phosphate 1-epimerase: PAGA_a3853; glucose-6-phosphate isomerase: pgi.

Valine/isoleucine biosynthesis, pyruvate => valine / 2-oxobutanoate => isoleucine (module M00019, complete in this genome):
Step 1: Pyruvate <=> (S)-2-Acetolactate. (S)-2-Acetolactate + CO2 <=> 2 Pyruvate (R00226, EC 2.2.1.6). Catalysed by acetolactate synthase I/II/III large subunit: ilvB (PAGA_a0309), ilvB (PAGA_b0849); acetolactate synthase I/III small subunit: ilvH (PAGA_b0848); acetolactate synthase II small subunit: ilvM (PAGA_a0310).
Step 2: (S)-2-Acetolactate <=> 3-Hydroxy-3-methyl-2-oxobutanoic acid (R05071, EC 1.1.1.86). Catalysed by ketol-acid reductoisomerase: ilvC (PAGA_a2741).
Step 3: 3-Hydroxy-3-methyl-2-oxobutanoic acid => (R)-2,3-Dihydroxy-3-methylbutanoate. (R)-2,3-Dihydroxy-3-methylbutanoate + NADP+ <=> 3-Hydroxy-3-methyl-2-oxobutanoic acid + NADPH + H+ (R04440, EC 1.1.1.86). Catalysed by ketol-acid reductoisomerase: ilvC.
* Alternative to steps 2-3: (S)-2-Acetolactate => (R)-2,3-Dihydroxy-3-methylbutanoate. (R)-2,3-Dihydroxy-3-methylbutanoate + NADP+ <=> (S)-2-Acetolactate + NADPH + H+ (R04439, EC 1.1.1.86). Catalysed by ketol-acid reductoisomerase: ilvC.
Step 4: (R)-2,3-Dihydroxy-3-methylbutanoate <=> 3-Methyl-2-oxobutanoic acid. (R)-2,3-Dihydroxy-3-methylbutanoate <=> 3-Methyl-2-oxobutanoic acid + H2O (R04441, EC 4.2.1.9). Catalysed by dihydroxy-acid dehydratase: ilvD (PAGA_a0311).
Step 5: 3-Methyl-2-oxobutanoic acid <=> L-Valine. L-Valine + 2-Oxoglutarate <=> 3-Methyl-2-oxobutanoic acid + L-Glutamate (R01214, EC 2.6.1.42). Catalysed by branched-chain amino acid aminotransferase: ilvE (PAGA_a1629).
Step 6: New starting compound: 2-Oxobutanoate <=> (S)-2-Aceto-2-hydroxybutanoate. Pyruvate + 2-Oxobutanoate <=> (S)-2-Aceto-2-hydroxybutanoate + CO2 (R08648, EC 2.2.1.6). Catalysed by acetolactate synthase I/II/III large subunit: ilvB; acetolactate synthase I/III small subunit: ilvH; acetolactate synthase II small subunit: ilvM.
